HMBS (BioSystemsUM/BioISO): Reactions with no subsystem
Organism: Escherichia coli str. K-12 substr. MG1655
2 reactions.

- 0.000223 10-Formyltetrahydrofolate [cytoplasm] + 0.000223 2-Demethylmenaquinol 8 [cytoplasm] + 2.5e-05 [2Fe-2S] iron-sulfur cluster [cytoplasm] + 0.000248 [4Fe-4S] iron-sulfur cluster [cytoplasm] + 0.000223 5-Methyltetrahydrofolate [cytoplasm] + 0.000279 Acetyl-CoA [cytoplasm] + 0.000223 Adenosylcobalamin [cytoplasm] + 0.499149 L-Alanine [cytoplasm] + 0.000223 S-Adenosyl-L-methionine [cytoplasm] + 0.28742 L-Arginine [cytoplasm] + 0.234232 L-Asparagine [cytoplasm] + 0.234232 L-Aspartate [cytoplasm] + 54.12 ATP [cytoplasm] + 0.000116 bis-molybdopterin guanine dinucleotide [cytoplasm] + 2e-06 Biotin [cytoplasm] + 0.004952 Calcium [cytoplasm] + 0.000223 chorismate [cytoplasm] + 0.004952 Chloride [cytoplasm] + 0.000168 CoA [cytoplasm] + 2.4e-05 Co2+ [cytoplasm] + 0.129799 CTP [cytoplasm] + 0.000674 Cu2+ [cytoplasm] + 0.088988 L-Cysteine [cytoplasm] + 0.024805 dATP [cytoplasm] + 0.025612 dCTP [cytoplasm] + 0.025612 dGTP [cytoplasm] + 0.024805 dTTP [cytoplasm] + 0.000223 Enterochelin [cytoplasm] + 0.000223 FAD [cytoplasm] + 0.006388 Fe2+ [cytoplasm] + 0.007428 Fe3+ [cytoplasm] + 0.255712 L-Glutamine [cytoplasm] + 0.255712 L-Glutamate [cytoplasm] + 0.595297 Glycine [cytoplasm] + 0.154187 Glycogen [cytoplasm] + 0.000223 Reduced glutathione [cytoplasm] + 0.209121 GTP [cytoplasm] + 48.7529 H2O [cytoplasm] + 0.000223 Heme O [cytoplasm] + 0.092056 L-Histidine [cytoplasm] + 0.282306 L-Isoleucine [cytoplasm] + 0.18569 potassium [cytoplasm] + 0.437778 L-Leucine [cytoplasm] + 3e-06 lipoate (protein bound) [cytoplasm] + 0.333448 L-Lysine [cytoplasm] + 3.1e-05 Malonyl-CoA [cytoplasm] + 0.149336 L-Methionine [cytoplasm] + 0.008253 magnesium [cytoplasm] + 0.000223 5,10-Methylenetetrahydrofolate [cytoplasm] + 0.000658 Mn2+ [cytoplasm] + 7e-06 Molybdate [cytoplasm] + 7e-06 molybdopterin cytosine dinucleotide [cytoplasm] + 7e-06 molybdopterin guanine dinucleotide [cytoplasm] + 0.000223 Menaquinol 8 [cytoplasm] + 0.001787 NAD+ [cytoplasm] + 4.5e-05 NADH [cytoplasm] + 0.000112 NADP+ [cytoplasm] + 0.000335 NADPH [cytoplasm] + 0.012379 Ammonium [cytoplasm] + 0.000307 nickel [cytoplasm] + 0.012366 phosphatidylethanolamine (dihexadecanoyl, n-C16:0) [cytoplasm] + 0.009618 phosphatidylethanolamine (dihexadec-9enoyl, n-C16:1) [cytoplasm] + 0.004957 phosphatidylethanolamine (dioctadec-11-enoyl, n-C18:1) [cytoplasm] + 0.005707 Phosphatidylglycerol (dihexadecanoyl, n-C16:0) [cytoplasm] + 0.004439 Phosphatidylglycerol (dihexadec-9-enoyl, n-C16:1) [cytoplasm] + 0.002288 Phosphatidylglycerol (dioctadec-11-enoyl, n-C18:1) [cytoplasm] + 0.180021 L-Phenylalanine [cytoplasm] + 0.000223 Protoheme [cytoplasm] + 0.214798 L-Proline [cytoplasm] + 0.03327 Putrescine [cytoplasm] + 0.000223 Pyridoxal 5'-phosphate [cytoplasm] + 0.000223 Ubiquinol-8 [cytoplasm] + 0.000223 Riboflavin [cytoplasm] + 0.209684 L-Serine [cytoplasm] + 0.000223 Siroheme [cytoplasm] + 0.004126 Sulfate [cytoplasm] + 0.006744 Spermidine [cytoplasm] + 9.8e-05 Succinyl-CoA [cytoplasm] + 0.000223 5,6,7,8-Tetrahydrofolate [cytoplasm] + 0.000223 Thiamine diphosphate [cytoplasm] + 0.246506 L-Threonine [cytoplasm] + 0.055234 L-Tryptophan [cytoplasm] + 0.133993 L-Tyrosine [cytoplasm] + 5.5e-05 Undecaprenyl diphosphate [cytoplasm] + 0.140101 UTP [cytoplasm] + 0.411184 L-Valine [cytoplasm] + 0.000324 Zinc [cytoplasm] + 0.008151 core oligosaccharide lipid A [extracellular] + 0.002944 cardiolipin (tetrahexadecanoyl, n-C16:0) [periplasm] + 0.00229 cardiolipin (tetrahexadec-9-enoyl, n-C16:1) [periplasm] + 0.00118 cardiolipin (tetraoctadec-11-enoyl, n-C18:1) [periplasm] + 0.001345 two linked disacharide tripeptide murein units (uncrosslinked, middle of chain) [periplasm] + 0.000605 two disacharide linked murein units, tripeptide crosslinked tetrapeptide (A2pm->D-ala) (middle of chain) [periplasm] + 0.005381 two linked disacharide tetrapeptide murein units (uncrosslinked, middle of chain) [periplasm] + 0.005448 two disacharide linked murein units, tetrapeptide corsslinked tetrapeptide (A2pm->D-ala) (middle of chain) [periplasm] + 0.000673 three disacharide linked murein units (tetrapeptide crosslinked tetrapeptide (A2pm->D-ala) & tetrapeptide corsslinked tetrapeptide (A2pm->D-ala)) (middle of chain) [periplasm] + 0.031798 phosphatidylethanolamine (dihexadecanoyl, n-C16:0) [periplasm] + 0.024732 phosphatidylethanolamine (dihexadec-9enoyl, n-C16:1) [periplasm] + 0.012747 phosphatidylethanolamine (dioctadec-11-enoyl, n-C18:1) [periplasm] + 0.004892 Phosphatidylglycerol (dihexadecanoyl, n-C16:0) [periplasm] + 0.003805 Phosphatidylglycerol (dihexadec-9-enoyl, n-C16:1) [periplasm] + 0.001961 Phosphatidylglycerol (dioctadec-11-enoyl, n-C18:1) [periplasm] → 53.95 ADP [cytoplasm] + 53.95 H+ [cytoplasm] + 53.9459 Phosphate [cytoplasm] + 0.749831 Diphosphate [cytoplasm]. E. coli biomass objective function (iJO1366) - WT - with 53.95 GAM estimate, no gene assigned.
- 0.000223 10-Formyltetrahydrofolate [cytoplasm] + 2.6e-05 [2Fe-2S] iron-sulfur cluster [cytoplasm] + 0.000223 2-Octaprenyl-6-hydroxyphenol [cytoplasm] + 0.00026 [4Fe-4S] iron-sulfur cluster [cytoplasm] + 0.513689 L-Alanine [cytoplasm] + 0.000223 S-Adenosyl-L-methionine [cytoplasm] + 0.295792 L-Arginine [cytoplasm] + 0.241055 L-Asparagine [cytoplasm] + 0.241055 L-Aspartate [cytoplasm] + 54.1248 ATP [cytoplasm] + 0.000122 bis-molybdopterin guanine dinucleotide [cytoplasm] + 2e-06 Biotin [cytoplasm] + 0.005205 Calcium [cytoplasm] + 0.005205 Chloride [cytoplasm] + 0.000576 CoA [cytoplasm] + 2.5e-05 Co2+ [cytoplasm] + 0.133508 CTP [cytoplasm] + 0.000709 Cu2+ [cytoplasm] + 0.09158 L-Cysteine [cytoplasm] + 0.026166 dATP [cytoplasm] + 0.027017 dCTP [cytoplasm] + 0.027017 dGTP [cytoplasm] + 0.026166 dTTP [cytoplasm] + 0.000223 FAD [cytoplasm] + 0.006715 Fe2+ [cytoplasm] + 0.007808 Fe3+ [cytoplasm] + 0.26316 L-Glutamine [cytoplasm] + 0.26316 L-Glutamate [cytoplasm] + 0.612638 Glycine [cytoplasm] + 0.215096 GTP [cytoplasm] + 48.6015 H2O [cytoplasm] + 0.094738 L-Histidine [cytoplasm] + 0.290529 L-Isoleucine [cytoplasm] + 0.195193 potassium [cytoplasm] + 0.450531 L-Leucine [cytoplasm] + 0.343161 L-Lysine [cytoplasm] + 0.153686 L-Methionine [cytoplasm] + 0.008675 magnesium [cytoplasm] + 0.000223 5,10-Methylenetetrahydrofolate [cytoplasm] + 0.000691 Mn2+ [cytoplasm] + 7e-06 Molybdate [cytoplasm] + 0.001831 NAD+ [cytoplasm] + 0.000447 NADP+ [cytoplasm] + 0.013013 Ammonium [cytoplasm] + 0.000323 nickel [cytoplasm] + 0.017868 phosphatidylethanolamine (dihexadecanoyl, n-C16:0) [cytoplasm] + 0.054154 phosphatidylethanolamine (dihexadec-9enoyl, n-C16:1) [cytoplasm] + 0.185265 L-Phenylalanine [cytoplasm] + 0.000223 Protoheme [cytoplasm] + 0.221055 L-Proline [cytoplasm] + 0.000223 Pyridoxal 5'-phosphate [cytoplasm] + 0.000223 Riboflavin [cytoplasm] + 0.215792 L-Serine [cytoplasm] + 0.000223 Siroheme [cytoplasm] + 0.004338 Sulfate [cytoplasm] + 0.000223 5,6,7,8-Tetrahydrofolate [cytoplasm] + 0.000223 Thiamine diphosphate [cytoplasm] + 0.253687 L-Threonine [cytoplasm] + 0.056843 L-Tryptophan [cytoplasm] + 0.137896 L-Tyrosine [cytoplasm] + 5.5e-05 Undecaprenyl diphosphate [cytoplasm] + 0.144104 UTP [cytoplasm] + 0.423162 L-Valine [cytoplasm] + 0.000341 Zinc [cytoplasm] + 0.019456 KDO(2)-lipid IV(A) [extracellular] + 0.013894 two disacharide linked murein units, pentapeptide crosslinked tetrapeptide (A2pm->D-ala) (middle of chain) [periplasm] + 0.045946 phosphatidylethanolamine (dihexadecanoyl, n-C16:0) [periplasm] + 0.02106 phosphatidylethanolamine (dihexadec-9enoyl, n-C16:1) [periplasm] → 53.95 ADP [cytoplasm] + 53.95 H+ [cytoplasm] + 53.9457 Phosphate [cytoplasm] + 0.773903 Diphosphate [cytoplasm]. E. coli biomass objective function (iJO1366) - core - with 53.95 GAM estimate, no gene assigned.